1292.160 (emmamglass/PATHGENN): Amino sugar and nucleotide sugar metabolism
Organism: Staphylococcus warneri
14 reactions and 16 genes.
The model file names no subsystems; reactions are grouped by the subsystem or pathway that their identifiers have in BiGG, VMH, KEGG or MetaCyc, so a group may be only a fragment of its pathway.
Identifiers like pchi:PC41400_01305 are KEGG genes, often of other species, which seem to stand in for this genome's matching genes.

- UDP-L-Ara4FN + H+ + Undecaprenylphosphate <-> Undecaprenyl phosphate alpha-L-Ara4FN + UDP in the cytosol. Udp-4-Deoxy-4-Formamido-L-Arabinose:Undecaprenyl-Phosphate 4-Deoxy-4-Formamido-L-Arabinosyltransferase (EC 2.4.2.-, 2.7.8.30), encoded by pchi:PC41400_01305 or dav:DESACE_07045.
- Chitobiose + H2O <-> 2 N-Acetyl-beta-D-glucosamine in the cytosol. chitobiose N-acetylglucosaminohydrolase (EC 3.2.1.52), encoded by swa:A284_11520.
- N-Acetyl-beta-D-glucosamine + Protein N-pros-phosphohistidine <-> N-Acetyl-D-glucosamine 6-phosphate + Protein histidine in the cytosol. Protein-N(pai)-phosphohistidine:sugar N(pai)-phosphotransferase (EC 2.7.1.69), encoded by sdo:SD1155_10640.
- 2-acetamido-3-O-[(1R)-1-carboxylatoethyl]-2-deoxy-6-O-phosphonato-beta-D-glucopyranose + H2O <-> D-Lactate + N-Acetyl-D-glucosamine 6-phosphate in the cytosol. N-Acetylmuramate 6-Phosphate Hydro-Lyase (N-Acetyl-D-Glucosamine 6-Phosphate Forming) (EC 4.2.1.126), encoded by swa:A284_02960.
- H2O + N-Acetyl-D-glucosamine 6-phosphate <-> Acetate + D-Glucosamine phosphate in the cytosol. N-Acetyl-D-glucosamine-6-phosphate amidohydrolase (EC 3.5.1.25), encoded by swa:A284_09800.
- D-Glucosamine phosphate <-> D-Glucosamine1-phosphate in the cytosol. Phosphoglucosamine Mutase (EC 5.4.2.10), encoded by sdo:SD1155_00490.
- D-Glucosamine1-phosphate + Acetyl-CoA -> CoA + H+ + N-Acetyl-D-glucosamine1-phosphate in the cytosol. Glucosamine-1-Phosphate N-Acetyltransferase (EC 2.3.1.157), encoded by swa:A284_10855.
- UTP + N-Acetyl-D-glucosamine1-phosphate <-> UDP-N-acetylglucosamine + PPi in the cytosol. Udp-N-Acetylglucosamine Diphosphorylase (EC 2.7.7.23), encoded by pmq:PM3016_6624 or swa:A284_10855.
- UDP-N-acetylglucosamine + Phosphoenolpyruvate -> UDP-N-acetylglucosamine enolpyruvate + Phosphate in the cytosol. Phosphoenolpyruvate:Udp-N-Acetyl-D-Glucosamine 1-Carboxyvinyl-Transferase (EC 2.5.1.7), encoded by swa:A284_03965 or swa:A284_03845.
- UDP-MurNAc + NADP <-> UDP-N-acetylglucosamine enolpyruvate + NADPH + H+ in the cytosol. UDP-N-acetylmuramate:NADP+ oxidoreductase (EC 1.1.1.158, 1.3.1.98), encoded by spas:STP1_1825.
- UDP-MurNAc + NAD <-> NADH + H+ + UDP-N-acetylglucosamine enolpyruvate in the cytosol. UDP-N-acetylmuramate:NADP+ oxidoreductase (EC 1.1.1.158, 1.3.1.98), encoded by spas:STP1_1825.
- UDP-N-acetylglucosamine <-> UDP-N-acetyl-D-mannosamine in the cytosol. UDP-N-acetyl-D-glucosamine 2-epimerase (EC 5.1.3.14), encoded by swa:A284_03910.
- H2O + D-Glucosamine phosphate <-> NH3 + 6-O-phosphonato-beta-D-fructofuranose in the cytosol. D-Glucosamine-6-Phosphate Aminohydrolase (Ketol Isomerizing) (EC 3.5.99.6), encoded by sdo:SD1155_05635 or sbac:BVH56_02370.
- N-Acetylmuramate + Protein N-pros-phosphohistidine <-> Protein histidine + 2-acetamido-3-O-[(1R)-1-carboxylatoethyl]-2-deoxy-6-O-phosphonato-beta-D-glucopyranose in the cytosol. Protein-N(pai)-phosphohistidine:sugar N(pai)-phosphotransferase (EC 2.7.1.69), encoded by swa:A284_06530.

Genes: sdo:SD1155_10640, pchi:PC41400_01305, dav:DESACE_07045, swa:A284_11520, pmq:PM3016_6624, swa:A284_10855, swa:A284_02960, spas:STP1_1825, sdo:SD1155_00490, sdo:SD1155_05635, sbac:BVH56_02370, swa:A284_09800, swa:A284_03965, swa:A284_03845, swa:A284_03910, swa:A284_06530